90062.4 (emmamglass/PATHGENN): Citrate cycle (TCA cycle)
Organism: Leptospira interrogans serovar Icterohaemorrhagiae
12 reactions and 16 genes.
The model file names no subsystems; reactions are grouped by the subsystem or pathway that their identifiers have in BiGG, VMH, KEGG or MetaCyc, so a group may be only a fragment of its pathway.
Identifiers like lil:LA_1897 are KEGG genes, often of other species, which seem to stand in for this genome's matching genes.

1. Complex_II, EC 1.3.5.1
   Succinate + Q ⇌ Fumarate + QH2  (cytosol)
   Genes: lil:LA_1897 or lil:LA_1896 or caba:SBC2_75270 or lil:LA_1898

2. Fumarate Hydratase, EC 4.2.1.2
   L-Malate ⇌ H2O + Fumarate  (cytosol)
   Genes: lil:LA_0185

3. Succinate Thiokinase, EC 6.2.1.5
   ATP + CoA + Succinate ⇌ ADP + Phosphate + Succinyl-CoA  (cytosol)
   Genes: lil:LA_1101 or lil:LA_1102

4. 2-oxoacid dehydrogenase family protein, EC 2.3.1.61
   Succinyl-CoA + Dihydrolipoamide-E ⇌ S-Succinyldihydrolipoamide-E + CoA  (cytosol)
   Genes: lil:LA_1222

5. 2-oxoglutarate dehydrogenase E1 component, putative / oxoglutarate decarboxylase, putative / alpha-ketoglutaric dehydrogenase, putative, EC 1.2.4.2
   3-Carboxy-1-hydroxypropyl-ThPP + Enzyme N6-(lipoyl)lysine ⇌ TPP + S-Succinyldihydrolipoamide-E  (cytosol)
   Genes: lil:LA_1224

6. 2-Oxoglutarate Dehydrogenase E1 Component, Putative / Oxoglutarate Decarboxylase, Putative / Alpha-Ketoglutaric Dehydrogenase, Putative, EC 1.2.4.2
   2-Oxoglutarate + TPP + H+ → 3-Carboxy-1-hydroxypropyl-ThPP + CO2  (cytosol)
   Genes: lil:LA_1224

7. Malate Dehydrogenase (Nad), EC 1.1.1.299, 1.1.1.37
   NAD + L-Malate ⇌ NADH + Oxaloacetate + H+  (cytosol)
   Genes: lil:LA_2139

8. Citrate Synthase, EC 2.3.3.1, 2.3.3.16, 2.3.3.3
   H2O + Acetyl-CoA + Oxaloacetate → Citrate + CoA + H+  (cytosol)
   Genes: lil:LA_0790 or lil:LA_0671

9. Aconitate Hydratase, EC 4.2.1.3, 4.2.1.4
   Citrate ⇌ H2O + cis-Aconitate  (cytosol)
   Genes: hyf:DTO96_101282 or lil:LB_327

10. Aconitate Hydratase, Cytoplasmic, Putative / Citrate Hydro-Lyase/Aconitase, Putative, EC 4.2.1.3
   cis-Aconitate + H2O ⇌ Isocitrate  (cytosol)
   Genes: hyf:DTO96_101282 or lil:LB_327

11. Isocitrate:Nadp+ Oxidoreductase, EC 1.1.1.42
   NADP + Isocitrate ⇌ NADPH + H+ + Oxalosuccinate  (cytosol)
   Genes: lil:LA_4171 or lil:LA_4067

12. IDH (ambiguous), EC 1.1.1.42, 4.1.1.-
   Oxalosuccinate + H+ → CO2 + 2-Oxoglutarate  (cytosol)
   Genes: lil:LA_4171 or lil:LA_4067